A KEGG organism pathway
Organism: Mannheimia varigena USDA-ARS-USMARC-1296 (Prokaryotes > Bacteria > other Gammaproteobacteria > Mannheimia)
Projected from a reference pathway through KEGG orthologs, so not all of it need apply to this organism.

## Reaction sequence 1
1) D-Glucose 1-phosphate => dTDP-glucose. dTTP + D-Glucose 1-phosphate <=> Diphosphate + dTDP-glucose (R02328, EC 2.7.7.24). Catalysed by glucose-1-phosphate thymidylyltransferase: X808_3050.
2) dTDP-glucose => dTDP-4-oxo-6-deoxy-D-glucose. dTDP-glucose <=> dTDP-4-oxo-6-deoxy-D-glucose + H2O (R06513, EC 4.2.1.46). Catalysed by dTDP-glucose 4,6-dehydratase: X808_3040.
3) dTDP-4-oxo-6-deoxy-D-glucose <=> dTDP-4-dehydro-beta-L-rhamnose (R06514, EC 5.1.3.13). Catalysed by dTDP-4-dehydrorhamnose 3,5-epimerase: X808_3070.
4) dTDP-4-dehydro-beta-L-rhamnose => dTDP-L-rhamnose. dTDP-L-rhamnose + NADP+ <=> dTDP-4-dehydro-beta-L-rhamnose + NADPH + H+ (R02777, EC 1.1.1.133). Catalysed by dTDP-4-dehydrorhamnose reductase: X808_3060.

Name of this pathway: Polyketide sugar unit biosynthesis - Mannheimia varigena USDA-ARS-USMARC-1296
KEGG pathway mvi00523
Class: Metabolism > Metabolism of terpenoids and polyketides

## Modules complete in this genome
dTDP-L-Rha biosynthesis, Glc-1P => dTDP-L-Rha (M00793)
